One subsystem of EMBL GEMs Serratia fonticola DSM 4576, a genome-scale metabolic model of Serratia fonticola DSM 4576: 13 reactions and 25 genes.
The model file names no subsystems; reactions are grouped by the subsystem or pathway that their identifiers have in BiGG, VMH, KEGG or MetaCyc, so a group may be only a fragment of its pathway.

1. Acetate kinase, EC 2.7.2.15
   Acetate + ATP ⇌ Acetyl phosphate + ADP  (cytosol)
   Genes: ackA [WP_024485139_1] or purT [WP_024486896_1]

2. Phosphotransacetylase, EC 2.3.1.8
   Acetyl-CoA + Phosphate ⇌ Acetyl phosphate + CoA  (cytosol)
   Genes: pta [WP_024485140_1]

3. Acetyl-CoA synthetase, EC 6.2.1.1
   Acetate + ATP + CoA → Acetyl-CoA + AMP + Diphosphate  (cytosol)
   Genes: acs [WP_024484748_1]

4. Acetaldehyde dehydrogenase (acetylating), EC 1.2.1.10
   Acetaldehyde + CoA + NAD+ ⇌ Acetyl-CoA + H+ + NADH  (cytosol)
   Genes: WN53_RS04865 [WP_024483724_1] or WN53_RS11125 [WP_024484714_1] or WN53_RS15175 [WP_046808102_1] or adhE [WP_046808296_1]

5. Acetaldehyde dehydrogenase
   Acetyl-CoA + 2 H+ + 2 NADH → CoA + Ethanol + 2 NAD+  (cytosol)
   Genes: adhE [WP_046808296_1]

6. Alcohol dehydrogenase (ethanol), EC 1.1.1.71
   Ethanol + NAD+ ⇌ Acetaldehyde + H+ + NADH  (cytosol)
   Genes: fucO [WP_024482894_1] or WN53_RS04865 [WP_024483724_1] or WN53_RS11115 [WP_024484713_1] or WN53_RS17010 [WP_024485753_1] or WN53_RS11020 [WP_024485830_1] or adhE [WP_046808296_1]

7. Alcohol dehydrogenase  reverse rxn  acetaldehyde   ethanol, EC 1.1.1.71
   Acetaldehyde + H+ + NADH → Ethanol + NAD+  (cytosol)
   Genes: WN53_RS04865 [WP_024483724_1]

8. D-lactate dehydrogenase, EC 1.1.1.28
   D-Lactate + NAD+ ⇌ H+ + NADH + Pyruvate  (cytosol)
   Genes: WN53_RS21740 [WP_024486550_1] or dld [WP_099049966_1]

9. Pyruvate formate lyase, EC 2.3.1.54
   CoA + Pyruvate → Acetyl-CoA + Formate  (cytosol)
   Genes: grcA [WP_021178913_1] or (grcA [WP_021178913_1] and pflA [WP_024484611_1]) or (pflB [WP_024484610_1] and pflA [WP_024484611_1]) or (cutD [WP_024484711_1] and cutC [WP_024484712_1]) or (WN53_RS09645 [WP_024485450_1] and WN53_RS09650 [WP_024485451_1]) or (grcA [WP_021178913_1] and pflB [WP_024484610_1] and pflA [WP_024484611_1])

10. Pyruvate flavodoxin oxidoreductase, EC 1.2.7.-, 1.2.7.1
   CoA + H+ + Pyruvate + Flavodoxin (oxidized) - obsolete → Acetyl-CoA + CO2 + Flavodoxin (reduced) - obsolete  (cytosol)
   Genes: fldA [WP_024483171_1] and nifJ [WP_046808278_1]

11. Pyruvate synthase
   CoA + 2 Flavodoxin semi oxidized + Pyruvate → Acetyl-CoA + CO2 + 2 Flavodoxin reduced + H+  (cytosol)
   Genes: fldA [WP_024483171_1] and nifJ [WP_046808278_1]

12. Pyruvate decarboxylase, EC 4.1.1.1
   H+ + Pyruvate → Acetaldehyde + CO2  (cytosol)
   Genes: WN53_RS13900 [WP_024483878_1]

13. Oxaloacetate decarboxylase, EC 4.1.1.3
   H+ + Oxaloacetate → CO2 + Pyruvate  (cytosol)
   Genes: WN53_RS22600 [WP_021181159_1]

Subsystem: Pyruvate metabolism